One subsystem of HOT1A3_annotate_genome_gapfill_model_SEED_model (wosnat/HOT1A3-model), a genome-scale metabolic model of an organism or community that the file does not name: 10 reactions and 11 genes.
The model file names no subsystems; reactions are grouped by the subsystem or pathway that their identifiers have in BiGG, VMH, KEGG or MetaCyc, so a group may be only a fragment of its pathway.

1. ATP propanoate phosphotransferase, EC 2.7.2.1, 2.7.2.15
   ATP + Propionate ⇌ ADP + Propionyl phosphate  (cytosol_0)
   Genes: ACZ81_RS07130

2. propanoyl CoA phosphate propanoyltransferase, EC 2.3.1.-, 2.3.1.222, 2.3.1.8
   Phosphate + Propionyl-CoA ⇌ CoA + Propionyl phosphate  (cytosol_0)
   Genes: ACZ81_RS07135

3. 2S 3R 3 hydroxybutane 1 2 3 tricarboxylate pyruvate lyase succinate forming, EC 4.1.3.30
   Methylisocitrate ⇌ Pyruvate + Succinate  (cytosol_0)
   Genes: ACZ81_RS15290

4. Malonyl CoA pyruvate carboxytransferase, EC 2.1.3.1
   Pyruvate + Malonyl-CoA ⇌ Acetyl-CoA + Oxaloacetate  (cytosol_0)
   Genes: ACZ81_RS01845

5. (S)-2-Methyl-3-oxopropanoyl-CoA:pyruvate carboxyltransferase, EC 2.1.3.1
   Pyruvate + D-methylmalonyl-CoA ⇌ Oxaloacetate + Propionyl-CoA  (cytosol_0)
   Genes: ACZ81_RS01845

6. propanoyl CoA oxaloacetate C propanoyltransferase thioester hydrolysing 1 carboxyethyl forming, EC 2.3.3.5, 4.1.3.31
   H2O + Oxaloacetate + Propionyl-CoA → CoA + H+ + 2-Methylcitrate  (cytosol_0)
   Genes: ACZ81_RS15295

7. 3 oxopropanoate NADP plus oxidoreductase CoA malonylating, EC 1.2.1.-, 1.2.1.18, 1.2.1.75
   NADPH + H+ + Malonyl-CoA → NADP + CoA + 3-Oxopropanoate  (cytosol_0)
   Genes: ACZ81_RS06525 or ACZ81_RS12305

8. glycerone phosphate phosphate lyase methylglyoxal forming, EC 4.2.3.3
   Glycerone-phosphate → Phosphate + 2-Oxopropanal  (cytosol_0)
   Genes: ACZ81_RS09425 or ACZ81_RS02065

9. Propanoate:CoA ligase (ADP-forming), EC 6.2.1.13
   ATP + CoA + Propionate → ADP + Phosphate + Propionyl-CoA  (cytosol_0)
   Genes: ACZ81_RS07070

10. (2S,3R)-3-Hydroxybutane-1,2,3-tricarboxylate hydro-lyase, EC 4.2.1.99
   Methylisocitrate ⇌ H2O + cis-2-Methylaconitate  (cytosol_0)
   Genes: ACZ81_RS01640

Genes: ACZ81_RS07135, ACZ81_RS07130, ACZ81_RS01845, ACZ81_RS15295, ACZ81_RS15290, ACZ81_RS06525, ACZ81_RS12305, ACZ81_RS09425, ACZ81_RS02065, ACZ81_RS07070, ACZ81_RS01640

Subsystem: Propanoate metabolism